Intracellular demand in an organism or community that the file does not name
Subsystem of PneurophiliaMK1 (maureencarey/paradigm), a genome-scale metabolic model of an organism or community that the file does not name. It holds 1 reaction.
The model file names no subsystems; reactions are grouped by the subsystem or pathway that their identifiers have in BiGG, VMH, KEGG or MetaCyc, so a group may be only a fragment of its pathway.

Boundary reactions, cytosol, leaves the system: biomass.